AGORA 1.03 Corynebacterium durum F0235: ROS detoxification
Organism: Corynebacterium durum F0235
3 reactions and 4 genes.

reaction | equation | compartment | EC | gene rule | PMID
Superoxide Dismutase | 2 H+ + 2 superoxide -> Hydrogen peroxide + O2 | cytosol | 1.15.1.1 | g.29106.CDS.2159 | -
hydrogen peroxide reductase (thioredoxin) | Hydrogen peroxide + Reduced thioredoxin -> 2 H2O + Oxidized thioredoxin | cytosol | 1.11.1.15, 1.11.1.16 | g.29106.CDS.2227 or g.29106.CDS.2468 | -
Hydrogen-Peroxide:Hydrogen-Peroxide Oxidoreductase Ec:1.11.1.6 | 2 Hydrogen peroxide -> 2 H2O + O2 | cytosol | - | g.29106.CDS.206 or g.29106.CDS.206 | -

Genes: g.29106.CDS.2159, g.29106.CDS.2227, g.29106.CDS.2468, g.29106.CDS.206